One subsystem of Path2Models BMID000000142012, a genome-scale metabolic model of Paenibacillus sp. (strain JDR-2): 6 reactions and 5 genes.
The model assigns no subsystems; reactions are grouped by the KEGG pathway of their KEGG reaction, so a group may be only a fragment of its pathway. Arrows are two-way because the pipeline did not curate directions.

- H2O + 4-nitrophenyl phosphate <=> H(+) + 4-nitrophenolate + phosphate in the intracellular. 4-Nitrophenyl phosphate phosphohydrolase (EC 3.1.3.1, 3.1.3.2, 3.1.3.41), encoded by Pjdr2_1059 or Pjdr2_2632.
- H2O + benzamide <=> NH4(+) + benzoate in the intracellular. Acylamide aminohydrolase (EC 3.5.1.13, 3.5.1.4, 3.5.5.1), encoded by Pjdr2_3091.
- CoA + 3-hydroxy-5- oxohexanoyl-CoA <=> acetyl-CoA(4-) + (S)-3-hydroxybutanoyl-CoA(4-) in the intracellular. R07833 (EC 2.3.1.-), encoded by Pjdr2_1268.
- H2O + 3,4-dihydroxybenzoate + formaldehyde + NAD(+) <=> H(+) + NADH(2-) + dioxygen + vanillate in the intracellular. vanillate:oxygen oxidoreductase (demethylating) (EC 1.14.13.82), encoded by Pjdr2_3009.
- H(+) + cob(I)alamin + vanillate <=> 3,4-dihydroxybenzoate + Methylcobalamin in the intracellular. R07668 (EC 2.1.1.-), encoded by Pjdr2_3009.
- 3,4-dihydroxybenzoate + 5-methyltetrahydrofolate(2-) <=> (6S)-5,6,7,8-tetrahydrofolate + vanillate in the intracellular. RXN-2.c (EC 2.1.1.-), encoded by Pjdr2_3009.

Genes: Pjdr2_1059, Pjdr2_2632, Pjdr2_3009, Pjdr2_3091, Pjdr2_1268

Subsystem: Aminobenzoate degradation